One subsystem of AGORA2 Desulfovibrio desulfuricans subsp desulfuricans str ATCC 27774, a genome-scale metabolic model of Desulfovibrio desulfuricans subsp desulfuricans str ATCC 27774, version 2.01: 27 reactions and 25 genes.

1. 4-amino-4-deoxychorismate synthase, EC 2.6.1.85
   chorismate + L-glutamine → 4-amino-4-deoxychorismate + L-glutamate  (cytosol)
   Genes: DDES_RS08330 or WP_012624394.1

2. 4-aminobenzoate synthase, EC 4.1.3.38
   4-amino-4-deoxychorismate → 4-Aminobenzoate + H+ + Pyruvate  (cytosol)
   Genes: WP_012623682.1

3. dihydropteroate synthase, EC 2.5.1.15
   2-Amino-4-hydroxy-6-hydroxymethyl-7,8-dihydropteridine + 4-Aminobenzoate → Dihydropteroate + H2O  (cytosol)
   Genes: (WP_012625338.1 or DDES_RS09025) or (WP_015939136.1 or WP_012623979.1)

4. dihydrofolate synthase, EC 6.3.2.12
   ATP + Dihydropteroate + L-glutamate → ADP + 7,8-Dihydrofolate + H+ + phosphate  (cytosol)
   Genes: 525146.4.2019_11_19.peg

5. Dihydrofolate Reductase, EC 1.5.1.3
   7,8-Dihydrofolate + H+ + NADPH ⇌ NADP+ + 5,6,7,8-Tetrahydrofolate  (cytosol)

6. 5-Formyltetrahydrofolate:L-glutamate N-formiminotransferase
   5-formyltetrahydrofolate(2-) + L-glutamate ⇌ H+ + N-Formyl-L-glutamate + 5,6,7,8-Tetrahydrofolate  (cytosol)
   Genes: DDES_RS00065 or WP_012623664.1

7. TetrahydrofolateL-glutamate gamma-ligase (ADP-forming), EC 6.3.2.17
   ATP + L-glutamate + 5,6,7,8-Tetrahydrofolate → ADP + H+ + phosphate + Tetrahydrofolyl-[Glu](2)  (cytosol)
   Genes: 525146.4.2019_11_19.peg

8. Formate-Tetrahydrofolate Ligase, EC 6.3.2.17
   ATP + Formate + 5,6,7,8-Tetrahydrofolate → 10-Formyltetrahydrofolate + ADP + phosphate  (cytosol)
   Genes: DDES_RS06815 or WP_012624923.1

9. Folylpolyglutamate Synthetase (10Fthf), EC 6.3.2.17
   10-Formyltetrahydrofolate + ATP + 4 L-glutamate → 10-formyltetrahydrofolate-[Glu](5) + ADP + 3 H2O + H+ + phosphate  (cytosol)
   Genes: DDES_RS09150 and DDES_RS09150

10. Methenyltetrahydrofolate Cyclohydrolase, EC 3.5.4.9
   H2O + 5,10-Methenyltetrahydrofolate ⇌ 10-Formyltetrahydrofolate + H+  (cytosol)
   Genes: (DDES_RS06815 or WP_012624923.1) or (DDES_RS11650 and DDES_RS11650)

11. Glutamate formiminotransferase (EC 2.1.2.5) @ Glutamate formyltransferase
   5-Formiminotetrahydrofolate + L-glutamate ⇌ N-Formimidoyl-L-glutamate + H+ + 5,6,7,8-Tetrahydrofolate  (cytosol)
   Genes: WP_012623664.1 or DDES_RS00065

12. Glycine Cleavage System, EC 2.1.2.10
   Glycine + NAD+ + 5,6,7,8-Tetrahydrofolate → CO2 + 5,10-Methylenetetrahydrofolate + NADH + Ammonium  (cytosol)
   Genes: WP_015939213.1 or DDES_RS11615

13. methylenetetrahydrofolate reductase NADPH2, EC 1.5.1.20
   5-Methyltetrahydrofolate + NADP+ ⇌ 2 H+ + 5,10-Methylenetetrahydrofolate + NADPH  (cytosol)
   Genes: DDES_RS10590 or WP_012625628.1

14. Methylenetetrahydrofolate Dehydrogenase (NADP), EC 1.5.1.5
   5,10-Methylenetetrahydrofolate + NADP+ ⇌ 5,10-Methenyltetrahydrofolate + NADPH  (cytosol)
   Genes: DDES_RS11650 and DDES_RS11650

15. aminomethyltransferase
   5-formyltetrahydrofolate(2-) + H+ ⇌ H2O + 5,10-Methenyltetrahydrofolate  (cytosol)
   Genes: DDES_RS11615 or WP_015939213.1

16. rxn03005
   N2-Formyl-N1-(5-phospho-D-ribosyl)glycinamide + 2 H+ + 5,6,7,8-Tetrahydrofolate ⇌ N1-(5-Phospho-D-ribosyl)glycinamide + H2O + 5,10-Methenyltetrahydrofolate  (cytosol)
   Genes: DDES_RS11615 or WP_015939213.1

17. Formate:dihydrofolate ligase (ADP-forming)
   ATP + 7,8-Dihydrofolate + Formate ⇌ 10-Formyldihydrofolate + ADP + phosphate  (cytosol)
   Genes: WP_012624714.1

18. dihydropteroate synthase, EC 2.5.1.15
   2-Amino-4-hydroxy-6-hydroxymethyl-7,8-dihydropteridine diphosphate + 4-Aminobenzoate → Dihydropteroate + Diphosphate  (cytosol)
   Genes: 525146.4.1989.peg

19. alkaline phosphatase (Dihydroneopterin), EC 3.1.3.1
   7,8-dihydroneopterin 3-triphosphate(4-) + 3 H2O → Dihydroneopterin + 2 H+ + 3 phosphate  (cytosol)
   Genes: DDES_RS01450

20. dihydroneopterin aldolase, EC 4.1.2.25
   Dihydroneopterin → 2-Amino-4-hydroxy-6-hydroxymethyl-7,8-dihydropteridine + glycolaldehyde  (cytosol)

21. 2-amino-4-hydroxy-6-hydroxymethyldihydropteridine diphosphokinase, EC 2.7.6.3
   2-Amino-4-hydroxy-6-hydroxymethyl-7,8-dihydropteridine + ATP → 2-Amino-4-hydroxy-6-hydroxymethyl-7,8-dihydropteridine diphosphate + AMP + H+  (cytosol)
   Genes: 525146.4.1390.peg

22. Meso-diaminopimelate D-dehydrogenase, EC 1.4.1.16
   meso-2,6-Diaminoheptanedioate + H2O + NADP+ ⇌ H+ + L-2-Amino-6-oxopimelate + NADPH + Ammonium  (cytosol)
   Genes: 525146.4.1851.peg

23. tetrahydrofolate NADP oxidoreductase, reversed, EC 1.5.1.3
   Folate + H+ + 2 NADPH → 2 NADP+ + 5,6,7,8-Tetrahydrofolate  (cytosol)

24. GTP 7, 8-8, 9-Dihydrolase, EC 3.5.4.16
   GTP + H2O → Formamidopyrimidine nucleoside triphosphate  (cytosol)
   Genes: DDES_RS09285 or WP_012625227.1

25. Formamidopyrimidine Nucleoside Triphosphate 7, 8-8, 9-Dihydrolase, EC 3.5.4.16
   Formamidopyrimidine nucleoside triphosphate + H2O → 2,5-Diaminopyrimidine nucleoside triphosphate + Formate + H+  (cytosol)
   Genes: DDES_RS09285 or WP_012625227.1

26. GTP 7, 8-8, 9-Dihydrolase, EC 3.5.4.16
   2,5-Diaminopyrimidine nucleoside triphosphate → 2,5-Diamino-6-(5-triphosphoryl-3,4-trihydroxy-2-oxopentyl)- amino-4-oxopyrimidine  (cytosol)
   Genes: DDES_RS09285 or WP_012625227.1

27. 2-Amino-4-Hydroxy-6- (Erythro-1, 2, 3-Trihydroxypropyl) Dihydropteridine Triphosphate 7, 8-8, 9-Dihydrolase, EC 3.5.4.16
   7,8-dihydroneopterin 3-triphosphate(4-) + H2O → 2,5-Diamino-6-(5-triphosphoryl-3,4-trihydroxy-2-oxopentyl)- amino-4-oxopyrimidine  (cytosol)
   Genes: DDES_RS09285 or WP_012625227.1

Subsystem: Folate metabolism